One subsystem of GCA_000828055.2 (dienerlab/2026_strain_course), a genome-scale metabolic model of an organism or community that the file does not name: 75 reactions and 10 genes.

1. Dodecanoyl-[acyl-carrier protein]:malonyl-CoA C-acyltransferase(decarboxylating, oxoacyl- and enoyl-reducing), EC 2.3.1.85, 2.3.1.86
   H+ + NADH + (2E)-Dodecenoyl-[acp] -> NAD + Dodecanoyl-ACP  (cytosol)
   Genes: CP010523_2_1863 or CP010523_2_2992 or CP010523_2_3248

2. dodecanoyl-[acyl-carrier-protein]:malonyl-[acyl-carrier-protein] C-acyltransferase (decarboxylating), EC 2.3.1.179, 2.3.1.41
   H+ + Dodecanoyl-ACP + Malonyl-acyl-carrierprotein- -> CO2 + 3-oxotetradecanoyl-acp + ACP  (cytosol)
   Genes: CP010523_2_1393 or CP010523_2_1863 or CP010523_2_2451 or CP010523_2_3248 or CP010523_2_3283 or CP010523_2_3287

3. (3R)-3-Hydroxytetradecanoyl-[acyl-carrier-protein]:NADP+ oxidoreductase, EC 2.3.1.85, 2.3.1.86
   NADP + HMA <-> H+ + NADPH + 3-oxotetradecanoyl-acp  (cytosol)
   Genes: CP010523_2_1863 or CP010523_2_3248 or CP010523_2_3285

4. (3R)-3-Hydroxybutanoyl-[acyl-carrier-protein] hydro-lyase, EC 4.2.1.59
   (R)-3-Hydroxybutanoyl-[acyl-carrier protein] -> H2O + But-2-enoyl-[acyl-carrier protein]  (cytosol)
   Genes: CP010523_2_3399 or CP010523_2_4180

5. Butyryl-[acyl-carrier protein]:malonyl-CoA C-acyltransferase(decarboxylating, oxoacyl- and enoyl-reducing), EC 2.3.1.85, 2.3.1.86
   H+ + NADH + But-2-enoyl-[acyl-carrier protein] -> NAD + Butyryl-ACP  (cytosol)
   Genes: CP010523_2_1863 or CP010523_2_2992 or CP010523_2_3248

6. butyryl-[acyl-carrier protein]:malonyl-[acyl-carrier-protein] C-acyltransferase (decarboxylating), EC 2.3.1.179, 2.3.1.41
   H+ + Butyryl-ACP + Malonyl-acyl-carrierprotein- -> CO2 + 3-Oxohexanoyl-[acp] + ACP  (cytosol)
   Genes: CP010523_2_1393 or CP010523_2_1863 or CP010523_2_2451 or CP010523_2_3248 or CP010523_2_3283 or CP010523_2_3287

7. (3R)-3-Hydroxyhexanoyl-[acyl-carrier-protein]:NADP+ oxidoreductase, EC 2.3.1.85, 2.3.1.86
   NADP + D-3-Hydroxyhexanoyl-[acp] <-> H+ + NADPH + 3-Oxohexanoyl-[acp]  (cytosol)
   Genes: CP010523_2_1863 or CP010523_2_3248 or CP010523_2_3285

8. 3-hydroxyacyl-[acyl-carrier-protein] dehydratase (n-C4:0), EC 4.2.1.59
   (R)-3-Hydroxyacyl-[acyl-carrier protein] <-> H2O + But-2-enoyl-[acyl-carrier protein]  (cytosol)
   Genes: CP010523_2_3399 or CP010523_2_4180

9. (3R)-3-Hydroxybutanoyl-[acyl-carrier-protein] hydro-lyase, EC 2.3.1.85, 2.3.1.86
   D-3-Hydroxyhexanoyl-[acp] <-> H2O + (2E)-Hexenoyl-[acp]  (cytosol)
   Genes: CP010523_2_1863 or CP010523_2_3248 or CP010523_2_3399 or CP010523_2_4180

10. Hexanoyl-[acyl-carrier protein]:malonyl-CoA C-acyltransferase(decarboxylating, oxoacyl- and enoyl-reducing), EC 2.3.1.85, 2.3.1.86
   H+ + NADH + (2E)-Hexenoyl-[acp] -> NAD + Hexanoyl-ACP  (cytosol)
   Genes: CP010523_2_1863 or CP010523_2_2992 or CP010523_2_3248

11. hexanoyl-[acyl-carrier protein]:malonyl-[acyl-carrier-protein] C-acyltransferase (decarboxylating), EC 2.3.1.179, 2.3.1.41
   H+ + Hexanoyl-ACP + Malonyl-acyl-carrierprotein- -> CO2 + 3-oxooctanoyl-acp + ACP  (cytosol)
   Genes: CP010523_2_1393 or CP010523_2_1863 or CP010523_2_2451 or CP010523_2_3248 or CP010523_2_3283 or CP010523_2_3287

12. (3R)-3-Hydroxyoctanoyl-[acyl-carrier-protein]:NADP+ oxidoreductase, EC 2.3.1.85, 2.3.1.86
   NADP + (R)-3-Hydroxyoctanoyl-[acyl-carrier protein] <-> H+ + NADPH + 3-oxooctanoyl-acp  (cytosol)
   Genes: CP010523_2_1863 or CP010523_2_3248 or CP010523_2_3285

13. (3R)-3-Hydroxypalmitoyl-[acyl-carrier-protein] hydro-lyase, EC 2.3.1.85, 2.3.1.86
   R-3-hydroxypalmitoyl-acyl-carrierprotein- <-> H2O + (2E)-Hexadecenoyl-[acp]  (cytosol)
   Genes: CP010523_2_1863 or CP010523_2_3248 or CP010523_2_3399 or CP010523_2_4180

14. Hexadecanoyl-[acyl-carrier protein]:malonyl-CoA C-acyltransferase(decarboxylating, oxoacyl- and enoyl-reducing), EC 2.3.1.85, 2.3.1.86
   H+ + NADH + (2E)-Hexadecenoyl-[acp] -> NAD + hexadecanoyl-acp  (cytosol)
   Genes: CP010523_2_1863 or CP010523_2_2992 or CP010523_2_3248

15. trans hexadecenoyl-[acp] reductase, EC 1.3.1.9
   H+ + NADH + (2E)-Hexadecenoyl-[acp] -> NAD + Palmitoyl-ACP  (cytosol)
   Genes: CP010523_2_2992

16. 3-oxoacyl-[acyl-carrier-protein] synthase (n-C18:0), EC 2.3.1.179, 2.3.1.41
   H+ + Malonyl-acyl-carrierprotein- + Palmitoyl-ACP -> CO2 + ACP + 3-Oxooctadecanoyl-[acyl-carrier protein]  (cytosol)
   Genes: CP010523_2_1393 or CP010523_2_2451 or CP010523_2_3283

17. 3-oxoacyl-[acyl-carrier-protein] reductase (n-C18:0), EC 1.1.1.100
   H+ + NADPH + 3-Oxooctadecanoyl-[acyl-carrier protein] <-> NADP + R-3-Hydroxyoctadecanoyl-acyl-carrierprotein-  (cytosol)
   Genes: CP010523_2_3285

18. 3-hydroxyacyl-[acyl-carrier-protein] dehydratase (n-C18:0), EC 4.2.1.59
   R-3-Hydroxyoctadecanoyl-acyl-carrierprotein- -> H2O + trans-octadec-2-enoyl-[acyl-carrier protein]  (cytosol)
   Genes: CP010523_2_3399 or CP010523_2_4180

19. (3R)-3-Hydroxybutanoyl-[acyl-carrier-protein] hydro-lyase, EC 2.3.1.85, 2.3.1.86
   (R)-3-Hydroxyoctanoyl-[acyl-carrier protein] -> H2O + (2E)-Octenoyl-[acp]  (cytosol)
   Genes: CP010523_2_1863 or CP010523_2_3248 or CP010523_2_3399 or CP010523_2_4180

20. Octanoyl-[acyl-carrier protein]:malonyl-CoA C-acyltransferase(decarboxylating, oxoacyl- and enoyl-reducing), EC 2.3.1.85, 2.3.1.86
   H+ + NADH + (2E)-Octenoyl-[acp] -> NAD + Octanoyl-ACP  (cytosol)
   Genes: CP010523_2_1863 or CP010523_2_2992 or CP010523_2_3248

21. Octanoyl-[acyl-carrier protein]:malonyl-[acyl-carrier-protein] C-acyltransferase (decarboxylating), EC 2.3.1.179, 2.3.1.41
   H+ + Octanoyl-ACP + Malonyl-acyl-carrierprotein- -> CO2 + 3-oxodecanoyl-acp + ACP  (cytosol)
   Genes: CP010523_2_1393 or CP010523_2_1863 or CP010523_2_2451 or CP010523_2_3248 or CP010523_2_3283 or CP010523_2_3287

22. (3R)-3-Hydroxydecanoyl-[acyl-carrier-protein]:NADP+ oxidoreductase, EC 2.3.1.85, 2.3.1.86
   H+ + NADPH + 3-oxodecanoyl-acp -> NADP + (R)-3-Hydroxydecanoyl-[acyl-carrier protein]  (cytosol)
   Genes: CP010523_2_1863 or CP010523_2_3248 or CP010523_2_3285

23. (3R)-3-Hydroxybutanoyl-[acyl-carrier-protein] hydro-lyase, EC 2.3.1.85, 2.3.1.86
   (R)-3-Hydroxydecanoyl-[acyl-carrier protein] <-> H2O + (2E)-Decenoyl-[acp]  (cytosol)
   Genes: CP010523_2_1863 or CP010523_2_3248 or CP010523_2_3399 or CP010523_2_4180

24. Decanoyl-[acyl-carrier protein]:malonyl-CoA C-acyltransferase(decarboxylating, oxoacyl- and enoyl-reducing), EC 2.3.1.85, 2.3.1.86
   H+ + NADH + (2E)-Decenoyl-[acp] -> NAD + Decanoyl-ACP  (cytosol)
   Genes: CP010523_2_1863 or CP010523_2_2992 or CP010523_2_3248

25. Decanoyl-[acyl-carrier protein]:malonyl-[acyl-carrier-protein] C-acyltransferase (decarboxylating), EC 2.3.1.179, 2.3.1.41
   H+ + Decanoyl-ACP + Malonyl-acyl-carrierprotein- -> CO2 + 3-oxododecanoyl-acp + ACP  (cytosol)
   Genes: CP010523_2_1393 or CP010523_2_1863 or CP010523_2_2451 or CP010523_2_3248 or CP010523_2_3283 or CP010523_2_3287

26. (3R)-3-Hydroxydodecanoyl-[acyl-carrier-protein]:NADP+ oxidoreductase, EC 2.3.1.85, 2.3.1.86
   NADP + D-3-Hydroxydodecanoyl-[acp] <-> H+ + NADPH + 3-oxododecanoyl-acp  (cytosol)
   Genes: CP010523_2_1863 or CP010523_2_3248 or CP010523_2_3285

27. (3R)-3-Hydroxypalmitoyl-[acyl-carrier-protein] hydro-lyase, EC 2.3.1.85, 2.3.1.86
   HMA <-> H2O + (2E)-Tetradecenoyl-[acp]  (cytosol)
   Genes: CP010523_2_1863 or CP010523_2_3248 or CP010523_2_3399 or CP010523_2_4180

28. Tetradecanoyl-[acyl-carrier protein]:malonyl-CoA C-acyltransferase(decarboxylating, oxoacyl- and enoyl-reducing), EC 2.3.1.85, 2.3.1.86
   H+ + NADH + (2E)-Tetradecenoyl-[acp] -> NAD + Myristoyl-ACP  (cytosol)
   Genes: CP010523_2_1863 or CP010523_2_2992 or CP010523_2_3248

29. Tetradecanoyl-[acyl-carrier protein]:malonyl-[acyl-carrier-protein] C-acyltransferase (decarboxylating), EC 2.3.1.179, 2.3.1.41
   H+ + Myristoyl-ACP + Malonyl-acyl-carrierprotein- -> CO2 + 3-oxohexadecanoyl-acp + ACP  (cytosol)
   Genes: CP010523_2_1393 or CP010523_2_1863 or CP010523_2_2451 or CP010523_2_3248 or CP010523_2_3283 or CP010523_2_3287

30. (3R)-3-Hydroxypalmitoyl-[acyl-carrier-protein]:NADP+ oxidoreductase, EC 2.3.1.85, 2.3.1.86
   NADP + R-3-hydroxypalmitoyl-acyl-carrierprotein- <-> H+ + NADPH + 3-oxohexadecanoyl-acp  (cytosol)
   Genes: CP010523_2_1863 or CP010523_2_3248 or CP010523_2_3285

31. (3R)-3-Hydroxybutanoyl-[acyl-carrier protein]:NADP+ oxidoreductase, EC 2.3.1.85, 2.3.1.86
   NADP + (R)-3-Hydroxybutanoyl-[acyl-carrier protein] <-> H+ + NADPH + Acetoacetyl-ACP  (cytosol)
   Genes: CP010523_2_1863 or CP010523_2_3248 or CP010523_2_3285

32. Acyl-[acyl-carrier-protein]:malonyl-[acyl-carrier-protein] C-acyltransferase (decarboxylating), EC 2.3.1.179, 2.3.1.41
   H+ + Malonyl-acyl-carrierprotein- + Acetyl-ACP -> CO2 + Acetoacetyl-ACP + ACP  (cytosol)
   Genes: CP010523_2_1393 or CP010523_2_1863 or CP010523_2_2451 or CP010523_2_3248 or CP010523_2_3283 or CP010523_2_3287

33. 4-methyl-3-oxo-hexanoyl-ACP:NADP+ oxidoreductase, EC 1.1.1.100
   H+ + NADPH + 4-methyl-3-oxo-hexanoyl-ACP <-> NADP + 4-methyl-3-hydroxy-hexanoyl-ACP  (cytosol)
   Genes: CP010523_2_3285

34. 6-methyl-3-oxo-octanoyl-ACP:NADP+ oxidoreductase, EC 1.1.1.100
   H+ + NADPH + 6-methyl-3-oxo-octanoyl-ACP <-> NADP + 6-methyl-3-hydroxy-octanoyl-ACP  (cytosol)
   Genes: CP010523_2_3285

35. 8-methyl-3-oxo-decanoyl-ACP:NADP+ oxidoreductase, EC 1.1.1.100
   H+ + NADPH + 8-methyl-3-oxo-decanoyl-ACP <-> NADP + 8-methyl-3-hydroxy-decanoyl-ACP  (cytosol)
   Genes: CP010523_2_3285

36. 10-methyl-3-oxo-dodecanoyl-ACP:NADP+ oxidoreductase, EC 1.1.1.100
   H+ + NADPH + 10-methyl-3-oxo-dodecanoyl-ACP <-> NADP + 10-methyl-3-hydroxy-dodecanoyl-ACP  (cytosol)
   Genes: CP010523_2_3285

37. 12-methyl-3-oxo-tetra-decanoyl-ACP:NADP+ oxidoreductase, EC 1.1.1.100
   H+ + NADPH + 12-methyl-3-oxo-tetra-decanoyl-ACP <-> NADP + 12-methyl-3-hydroxy-tetra-decanoyl-ACP  (cytosol)
   Genes: CP010523_2_3285

38. 14-methyl-3-oxo-hexa-decanoyl-ACP:NADP+ oxidoreductase, EC 1.1.1.100
   H+ + NADPH + 14-methyl-3-oxo-hexa-decanoyl-ACP <-> NADP + 14-methyl-3-hydroxy-hexa-decanoyl-ACP  (cytosol)
   Genes: CP010523_2_3285

39. 5-methyl-3-oxo-hexanoyl-ACP:NADP+ oxidoreductase, EC 1.1.1.100
   H+ + NADPH + 5-methyl-3-oxo-hexanoyl-ACP <-> NADP + 5-methyl-3-hydroxy-hexanoyl-ACP  (cytosol)
   Genes: CP010523_2_3285

40. 7-methyl-3-oxo-octanoyl-ACP:NADP+ oxidoreductase, EC 1.1.1.100
   H+ + NADPH + 7-methyl-3-oxo-octanoyl-ACP <-> NADP + 7-methyl-3-hydroxy-octanoyl-ACP  (cytosol)
   Genes: CP010523_2_3285

41. 9-methyl-3-oxo-decanoyl-ACP:NADP+ oxidoreductase, EC 1.1.1.100
   H+ + NADPH + 9-methyl-3-oxo-decanoyl-ACP <-> NADP + 9-methyl-3-hydroxy-decanoyl-ACP  (cytosol)
   Genes: CP010523_2_3285

42. 11-methyl-3-oxo-dodecanoyl-ACP:NADP+ oxidoreductase, EC 1.1.1.100
   H+ + NADPH + 11-methyl-3-oxo-dodecanoyl-ACP <-> NADP + 11-methyl-3-hydroxy-dodecanoyl-ACP  (cytosol)
   Genes: CP010523_2_3285

43. 13-methyl-3-oxo-tetra-decanoyl-ACP:NADP+ oxidoreductase, EC 1.1.1.100
   H+ + NADPH + 13-methyl-3-oxo-tetra-decanoyl-ACP <-> NADP + 13-methyl-3-hydroxy-tetra-decanoyl-ACP  (cytosol)
   Genes: CP010523_2_3285

44. 15-methyl-3-oxo-hexa-decanoyl-ACP:NADP+ oxidoreductase, EC 1.1.1.100
   H+ + NADPH + 15-methyl-3-oxo-hexa-decanoyl-ACP <-> NADP + 15-methyl-3-hydroxy-hexa-decanoyl-ACP  (cytosol)
   Genes: CP010523_2_3285

45. 4-methyl-3-oxo-pentanoyl-ACP:NADP+ oxidoreductase, EC 1.1.1.100
   H+ + NADPH + 4-methyl-3-oxo-pentanoyl-ACP <-> NADP + 4-methyl-3-hydroxy-pentanoyl-ACP  (cytosol)
   Genes: CP010523_2_3285

46. 6-methyl-3-oxo-heptanoyl-ACP:NADP+ oxidoreductase, EC 1.1.1.100
   H+ + NADPH + 6-methyl-3-oxo-heptanoyl-ACP <-> NADP + 6-methyl-3-hydroxy-heptanoyl-ACP  (cytosol)
   Genes: CP010523_2_3285

47. 8-methyl-3-oxo-nonanoyl-ACP:NADP+ oxidoreductase, EC 1.1.1.100
   H+ + NADPH + 8-methyl-3-oxo-nonanoyl-ACP <-> NADP + 8-methyl-3-hydroxy-nonanoyl-ACP  (cytosol)
   Genes: CP010523_2_3285

48. 10-methyl-3-oxo-undecanoyl-ACP:NADP+ oxidoreductase, EC 1.1.1.100
   H+ + NADPH + 10-methyl-3-oxo-undecanoyl-ACP <-> NADP + 10-methyl-3-hydroxy-undecanoyl-ACP  (cytosol)
   Genes: CP010523_2_3285

49. 12-methyl-3-oxo-tridecanoyl-ACP:NADP+ oxidoreductase, EC 1.1.1.100
   H+ + NADPH + 12-methyl-3-oxo-tridecanoyl-ACP <-> NADP + 12-methyl-3-hydroxy-tridecanoyl-ACP  (cytosol)
   Genes: CP010523_2_3285

50. 14-methyl-3-oxo-pentadecanoyl-ACP:NADP+ oxidoreductase, EC 1.1.1.100
   H+ + NADPH + 14-methyl-3-oxo-pentadecanoyl-ACP <-> NADP + 14-methyl-3-hydroxy-pentadecanoyl-ACP  (cytosol)
   Genes: CP010523_2_3285

51. 3-Hydroxyoctodecanoyl-ACP:NADP+ oxidoreductase, EC 1.1.1.100
   H+ + NADPH + 3-Oxooctodecanoyl-ACP <-> NADP + 3-Hydroxyoctodecanoyl-ACP  (cytosol)
   Genes: CP010523_2_3285

52. acyl-[acyl-carrier-protein]:NAD+ oxidoreductase, EC 1.3.1.9
   H+ + NADH + trans-2,3-Dehydroacyl-[acyl-carrier protein] -> NAD + Acyl-[acyl-carrier protein]  (cytosol)
   Genes: CP010523_2_2992

53. (3R)-3-Hydroxypalmitoyl-[acyl-carrier protein] hydro-lyase, EC 4.2.1.59
   R-3-hydroxypalmitoyl-acyl-carrierprotein- <-> H2O + 2-Hexadecenoyl-[acyl-carrier protein]  (cytosol)
   Genes: CP010523_2_3399 or CP010523_2_4180

54. rxn07579, EC 1.3.1.9
   H+ + NADH + (2E)-Octadecenoyl-[acp] -> NAD + Stearoyl-[acyl-carrier protein]  (cytosol)
   Genes: CP010523_2_2992

55. 3-oxoacyl-[acyl-carrier-protein] synthase (n-C12:1), EC 2.3.1.179, 2.3.1.41
   H+ + Malonyl-acyl-carrierprotein- + cis-dec-3-enoyl-[acyl-carrier protein] -> CO2 + ACP + 3-oxo-cis-dodec-5-enoyl-[acyl-carrier protein]  (cytosol)
   Genes: CP010523_2_1393 or CP010523_2_2451 or CP010523_2_3283

56. 3-oxoacyl-[acyl-carrier-protein] reductase (n-C12:1), EC 1.1.1.100
   H+ + NADPH + 3-oxo-cis-dodec-5-enoyl-[acyl-carrier protein] <-> NADP + (R)-3-hydroxy-cis-dodec-5-enoyl-[acyl-carrier protein]  (cytosol)
   Genes: CP010523_2_3285

57. 3-hydroxyacyl-[acyl-carrier-protein] dehydratase (n-C12:1), EC 4.2.1.59
   (R)-3-hydroxy-cis-dodec-5-enoyl-[acyl-carrier protein] -> H2O + trans-3-cis-5-dodecenoyl-[acyl-carrier protein]  (cytosol)
   Genes: CP010523_2_3399 or CP010523_2_4180

58. enoyl-[acyl-carrier-protein] reductase (NADH) (n-C12:1), EC 1.3.1.9
   H+ + NADH + trans-3-cis-5-dodecenoyl-[acyl-carrier protein] <-> NAD + cis-dodec-5-enoyl-[acyl-carrier protein]  (cytosol)
   Genes: CP010523_2_2992

59. 3-oxoacyl-[acyl-carrier-protein] synthase (n-C14:1), EC 2.3.1.179, 2.3.1.41
   H+ + Malonyl-acyl-carrierprotein- + cis-dodec-5-enoyl-[acyl-carrier protein] -> CO2 + ACP + 3-oxo-cis-myristol-7-eoyl-[acyl-carrier protein]  (cytosol)
   Genes: CP010523_2_1393 or CP010523_2_2451 or CP010523_2_3283

60. 3-oxoacyl-[acyl-carrier-protein] reductase (n-C14:1), EC 1.1.1.100
   H+ + NADPH + 3-oxo-cis-myristol-7-eoyl-[acyl-carrier protein] <-> NADP + (R)-3-hydroxy-cis-myristol-7-eoyl-[acyl-carrier protein]  (cytosol)
   Genes: CP010523_2_3285

61. 3-hydroxyacyl-[acyl-carrier-protein] dehydratase (n-C14:1), EC 4.2.1.59
   (R)-3-hydroxy-cis-myristol-7-eoyl-[acyl-carrier protein] -> H2O + trans-3-cis-7-myristoleoyl-[acyl-carrier protein]  (cytosol)
   Genes: CP010523_2_3399 or CP010523_2_4180

62. enoyl-[acyl-carrier-protein] reductase (NADH) (n-C14:1), EC 1.3.1.9
   H+ + NADH + trans-3-cis-7-myristoleoyl-[acyl-carrier protein] <-> NAD + Tetradecenoyl-ACP  (cytosol)
   Genes: CP010523_2_2992

63. 3-oxoacyl-[acyl-carrier-protein] synthase (n-C16:1), EC 2.3.1.179, 2.3.1.41
   H+ + Malonyl-acyl-carrierprotein- + Tetradecenoyl-ACP -> CO2 + ACP + 3-oxo-cis-palm-9-eoyl-[acyl-carrier protein]  (cytosol)
   Genes: CP010523_2_1393 or CP010523_2_2451 or CP010523_2_3283

64. 3-oxoacyl-[acyl-carrier-protein] reductase (n-C16:1), EC 1.1.1.100
   H+ + NADPH + 3-oxo-cis-palm-9-eoyl-[acyl-carrier protein] <-> NADP + (R)-3-hydroxy-cis-palm-9-eoyl-[acyl-carrier protein]  (cytosol)
   Genes: CP010523_2_3285

65. 3-hydroxyacyl-[acyl-carrier-protein] dehydratase (n-C16:1), EC 4.2.1.59
   (R)-3-hydroxy-cis-palm-9-eoyl-[acyl-carrier protein] -> H2O + trans-3-cis-9-palmitoleoyl-[acyl-carrier protein]  (cytosol)
   Genes: CP010523_2_3399 or CP010523_2_4180

66. enoyl-[acyl-carrier-protein] reductase (NADH) (n-C16:1), EC 1.3.1.9
   H+ + NADH + trans-3-cis-9-palmitoleoyl-[acyl-carrier protein] <-> NAD + Hexadecenoyl-ACP  (cytosol)
   Genes: CP010523_2_2992

67. 3-oxoacyl-[acyl-carrier-protein] synthase (n-C18:1), EC 2.3.1.179, 2.3.1.41
   H+ + Malonyl-acyl-carrierprotein- + Hexadecenoyl-ACP -> CO2 + ACP + 3-oxo-cis-vacc-11-enoyl-[acyl-carrier protein]  (cytosol)
   Genes: CP010523_2_1393 or CP010523_2_2451 or CP010523_2_3283

68. 3-oxoacyl-[acyl-carrier-protein] reductase (n-C18:1), EC 1.1.1.100
   H+ + NADPH + 3-oxo-cis-vacc-11-enoyl-[acyl-carrier protein] <-> NADP + (R)-3-hydroxy-cis-vacc-11-enoyl-[acyl-carrier protein]  (cytosol)
   Genes: CP010523_2_3285

69. 3-hydroxyacyl-[acyl-carrier-protein] dehydratase (n-C18:1), EC 4.2.1.59
   (R)-3-hydroxy-cis-vacc-11-enoyl-[acyl-carrier protein] -> H2O + trans-3-cis-11-vacceoyl-[acyl-carrier protein]  (cytosol)
   Genes: CP010523_2_3399 or CP010523_2_4180

70. enoyl-[acyl-carrier-protein] reductase (NADH) (n-C18:1), EC 1.3.1.9
   H+ + NADH + trans-3-cis-11-vacceoyl-[acyl-carrier protein] <-> NAD + Octadecenoyl-ACP  (cytosol)
   Genes: CP010523_2_2992

71. b-ketoacyl synthetase (Iso-C14:0), EC 2.3.1.179, 2.3.1.41
   12 H+ + 8 NADPH + 4 Malonyl-acyl-carrierprotein- + Iso-C6:0 ACP -> 4 H2O + 4 CO2 + 8 NADP + 4 ACP + Iso-C14:0 ACP  (cytosol)
   Genes: CP010523_2_1393 or CP010523_2_2451 or CP010523_2_3283

72. b-ketoacyl synthetase (Iso-C15:0), EC 2.3.1.179, 2.3.1.41
   12 H+ + 8 NADPH + 4 Malonyl-acyl-carrierprotein- + Iso-C7:0 ACP -> 4 H2O + 4 CO2 + 8 NADP + 4 ACP + iso-C15:0 ACP  (cytosol)
   Genes: CP010523_2_1393 or CP010523_2_2451 or CP010523_2_3283

73. b-ketoacyl synthetase (C15:0), EC 2.3.1.179, 2.3.1.41
   15 H+ + 10 NADPH + 5 Malonyl-acyl-carrierprotein- + Fatty Acid (n-C5:0 ACP) -> 5 H2O + 5 CO2 + 10 NADP + 5 ACP + pentadecanoyl-ACP (n-C15:0ACP)  (cytosol)
   Genes: CP010523_2_1393 or CP010523_2_2451 or CP010523_2_3283

74. b-ketoacyl synthetase (Iso-C16:0), EC 2.3.1.179, 2.3.1.41
   15 H+ + 10 NADPH + 5 Malonyl-acyl-carrierprotein- + Iso-C6:0 ACP -> 5 H2O + 5 CO2 + 10 NADP + 5 ACP + Iso-C16:0 ACP  (cytosol)
   Genes: CP010523_2_1393 or CP010523_2_2451 or CP010523_2_3283

75. b-ketoacyl synthetase (C17:0), EC 2.3.1.179, 2.3.1.41
   18 H+ + 12 NADPH + 6 Malonyl-acyl-carrierprotein- + Fatty Acid (n-C5:0 ACP) -> 6 H2O + 6 CO2 + 12 NADP + 6 ACP + heptadecanoyl-ACP (n-C17:0ACP)  (cytosol)
   Genes: CP010523_2_1393 or CP010523_2_2451 or CP010523_2_3283

Genes: CP010523_2_1863, CP010523_2_2992, CP010523_2_3248, CP010523_2_3399, CP010523_2_4180, CP010523_2_3285, CP010523_2_1393, CP010523_2_2451, CP010523_2_3283, CP010523_2_3287

Subsystem: gondoate biosynthesis (anaerobic)